A KEGG organism pathway
Organism: Polaromonas sp. SP1 (Prokaryotes > Bacteria > Betaproteobacteria > Polaromonas)
Genes are placed on KEGG's reference pathway by orthology. The organism may not use every step.

Reaction sequence 1:
1) L-Glutamate => N-Acetyl-L-glutamate. Acetyl-CoA + L-Glutamate <=> CoA + N-Acetyl-L-glutamate (R00259, EC 2.3.1.1). Catalysed by glutamate N-acetyltransferase / amino-acid N-acetyltransferase: DT070_10480; amino-acid N-acetyltransferase: DT070_16240; N-acetylglutamate synthase: DT070_16340.
2) N-Acetyl-L-glutamate => N-Acetyl-L-glutamate 5-phosphate. ATP + N-Acetyl-L-glutamate <=> ADP + N-Acetyl-L-glutamate 5-phosphate (R02649, EC 2.7.2.8). Catalysed by acetylglutamate kinase: argB (DT070_03445).
3) N-Acetyl-L-glutamate 5-phosphate => N-Acetyl-L-glutamate 5-semialdehyde. N-Acetyl-L-glutamate 5-semialdehyde + Orthophosphate + NADP+ <=> N-Acetyl-L-glutamate 5-phosphate + NADPH + H+ (R03443, EC 1.2.1.38). Catalysed by N-acetyl-gamma-glutamyl-phosphate reductase: argC (DT070_07610).
4) N-Acetyl-L-glutamate 5-semialdehyde => N-Acetylornithine. N-Acetylornithine + 2-Oxoglutarate <=> N-Acetyl-L-glutamate 5-semialdehyde + L-Glutamate (R02283, EC 2.6.1.11). Catalysed by acetylornithine/N-succinyldiaminopimelate aminotransferase: DT070_12555.
5) N-Acetylornithine => L-Ornithine. N-Acetylornithine + H2O <=> Acetate + L-Ornithine (R00669, EC 3.5.1.16). Catalysed by acetylornithine deacetylase: argE (DT070_03890), argE (DT070_13260). Alternatively: N-Acetylornithine + L-Glutamate <=> L-Ornithine + N-Acetyl-L-glutamate (R02282, EC 2.3.1.35). Catalysed by glutamate N-acetyltransferase / amino-acid N-acetyltransferase: DT070_10480.

Reaction sequence 2:
1) Carbamoyl phosphate + L-Ornithine => L-Citrulline. Carbamoyl phosphate + L-Ornithine <=> Orthophosphate + L-Citrulline (R01398, EC 2.1.3.3). Catalysed by ornithine carbamoyltransferase: argF (DT070_12550), argF (DT070_16600).
2) L-Citrulline + L-Aspartate => N-(L-Arginino)succinate. ATP + L-Citrulline + L-Aspartate <=> AMP + Diphosphate + N-(L-Arginino)succinate (R01954, EC 6.3.4.5). Catalysed by argininosuccinate synthase: DT070_00880.
3) N-(L-Arginino)succinate => L-Arginine + Fumarate. N-(L-Arginino)succinate <=> Fumarate + L-Arginine (R01086, EC 4.3.2.1). Catalysed by argininosuccinate lyase: argH (DT070_12000).

Reaction sequence 3 (genes listed for only part of it):
1) Ammonia => L-Glutamine. ATP + L-Glutamate + Ammonia <=> ADP + Orthophosphate + L-Glutamine (R00253, EC 6.3.1.2). Catalysed by glutamine synthetase: DT070_07520, DT070_19565, glnA (DT070_20950).
2) L-Glutamine => Carbamoyl phosphate. 2 ATP + L-Glutamine + HCO3- + H2O <=> 2 ADP + Orthophosphate + L-Glutamate + Carbamoyl phosphate (R00575, EC 6.3.5.5). Catalysed by carbamoyl-phosphate synthase large subunit: DT070_18495; carbamoyl-phosphate synthase small subunit: DT070_18500.
3) Carbamoyl phosphate => L-Citrulline. Reaction R01398 (argF), as in step 1 of reaction sequence 2.
4) L-Citrulline => N-(L-Arginino)succinate. Reaction R01954 (DT070_00880), as in step 2 of reaction sequence 2.
5) N-(L-Arginino)succinate => L-Arginine. Reaction R01086 (argH), as in step 3 of reaction sequence 2.
6) L-Arginine => CO2 + Ammonia. Reaction R13308. No gene is listed for this step.

Further reactions:
  N-Acetyl-L-citrulline => L-Citrulline. N-Acetyl-L-citrulline + H2O <=> Acetate + L-Citrulline (R09107, EC 3.5.1.16). Catalysed by acetylornithine deacetylase: argE.
  L-Arginine => L-Ornithine + Urea. L-Arginine + H2O <=> L-Ornithine + Urea (R00551, EC 3.5.3.1). Catalysed by arginase: rocF (DT070_08175).
  L-Glutamate <=> Ammonia. L-Glutamate + NAD+ + H2O <=> 2-Oxoglutarate + Ammonia + NADH + H+ (R00243, EC 1.4.1.3). Catalysed by glutamate dehydrogenase (NAD(P)+): DT070_13875.
  Ammonia <=> Carbamoyl phosphate. ATP + Ammonia + HCO3- <=> ADP + Carbamoyl phosphate + H2O (R00150, EC 2.7.2.2). Catalysed by carbamate kinase: arcC (DT070_16595).
  L-Glutamate <=> Ammonia. L-Glutamate + NADP+ + H2O <=> 2-Oxoglutarate + Ammonia + NADPH + H+ (R00248, EC 1.4.1.3). Catalysed by glutamate dehydrogenase (NAD(P)+): DT070_13875.
  L-Arginine <=> L-Citrulline. L-Arginine + H2O <=> L-Citrulline + Ammonia (R00552, EC 3.5.3.6). Catalysed by arginine deiminase: DT070_16605.
  L-Glutamine => Ammonia. L-Glutamine + H2O <=> L-Glutamate + Ammonia (R00256, EC 3.5.1.38, 6.3.5.5). Catalysed by carbamoyl-phosphate synthase large subunit: DT070_18495; carbamoyl-phosphate synthase small subunit: DT070_18500; glutamin-(asparagin-)ase: DT070_09140.
  Urea-1-carboxylate => CO2. Urea-1-carboxylate + H2O <=> 2 CO2 + 2 Ammonia (R00005, EC 3.5.1.54). Catalysed by allophanate hydrolase: atzF (DT070_08280).
  Urea => Ammonia + HCO3-. Urea + 2 H2O <=> HCO3- + 2 Ammonia (R13420, EC 3.5.1.5). Catalysed by urease subunit alpha: ureC (DT070_01820); urease subunit beta: DT070_01815; urease subunit gamma: DT070_01805.
  2-Oxoglutarate => L-Glutamate. L-Alanine + 2-Oxoglutarate <=> Pyruvate + L-Glutamate (R00258, EC 2.6.1.2). Catalysed by alanine-synthesizing transaminase: DT070_19305.

Name of this pathway: Arginine biosynthesis - Polaromonas sp. SP1
KEGG pathway pos00220
Class: Metabolism > Amino acid metabolism

Modules complete in this genome:
  Ornithine biosynthesis, glutamate => ornithine (M00028)
  Arginine biosynthesis, ornithine => arginine (M00844)
